Reactions with no subsystem in Lachnoclostridium nov ERR1022305
Subsystem of AGORA2 Lachnoclostridium nov ERR1022305, a genome-scale metabolic model of Lachnoclostridium nov ERR1022305, version 2.01. It holds 1 reaction.

reaction | equation | compartment | EC | gene rule | PMID
bio1 | 0.0030965 10-Formyltetrahydrofolate + 0.0030965 2-Demethylmenaquinone 8 + 0.0030965 5-Methyltetrahydrofolate + 0.0030965 acyl carrier protein + 0.025011 Peptidoglycan polymer (n subunits) + 0.0030965 Adenosylcobalamin + 0.42793 L-alanine + 0.0030965 S-Adenosyl-L-methionine + 0.2467 L-arginine + 0.20083 L-asparagine + 0.20083 L-aspartate + 40.1102 ATP + 0.0030965 calcium(2+) + 0.0030965 Chloride + 0.010648 cardiolipin (tetraoctadecanoyl, n-C18:0) + 0.010648 cardiolipin (14-methyl-hexadecanoyl, anteiso-C17) + 0.010648 cardiolipin (15-methyl-hexadecanoyl, iso-C17) + 0.0030965 Coenzyme A + 0.0030965 Co2+ + 0.084104 CTP + 0.0030965 Cu2+ + 0.076147 L-cysteine + 0.018461 dATP + 0.013583 dCTP + 0.013583 dGTP + DNA replication + 0.018461 dTTP + 0.0030965 Flavin adenine dinucleotide oxidized + 0.0030965 Fe2+ + 0.0030965 Fe3+ + 0.21909 L-glutamine + 0.21909 L-glutamate + 0.50987 Glycine + 0.001806 glycerol teichoic acid (n=45), linked, unsubstituted + 0.001806 glycerol teichoic acid (n=45), linked, D-ala substituted + 0.001806 glycerol teichoic acid (n=45), linked, glucose substituted + 0.0030965 Reduced glutathione + 0.13541 GTP + 35.5403 Water + 0.079264 L-histidine + 0.2418 L-isoleucine + 0.0030965 potassium + 0.37539 L-leucine + 0.28544 L-lysine + 0.1278 L-methionine + 0.0030965 magnesium + 0.0030965 Mn2+ + 0.0030965 Menaquinone 8 + 0.0030965 Nicotinamide adenine dinucleotide + 0.0030965 Nicotinamide adenine dinucleotide phosphate + 0.010648 phosphatidylethanolamine (dioctadecanoyl, n-C18:0) + 0.010648 Phosphatidylethanolamine (14-methyl-hexadecanoyl, anteiso-C17) + 0.010648 Phosphatidylethanolamine (15-methyl-hexadecanoyl, iso-C17) + 0.010648 Phosphatidylglycerol (dioctadecanoyl, n-C18:0) + 0.010648 Phosphatidylglycerol (14-methyl-hexadecanoyl, anteiso-C17) + 0.010648 Phosphatidylglycerol (15-methyl-hexadecanoyl, iso-C17) + 0.15452 L-phenylalanine + 0.0030965 Protoheme + 0.18435 L-proline + Protein biosynthesis + 0.0030965 Putrescine + 0.0030965 Pyridoxal 5-phosphate + 0.0030965 Ubiquinone-8 + 0.0030965 Riboflavin + RNA transcription + 0.17946 L-serine + 0.0030965 Siroheme + 0.0030965 sulfate + 0.0030965 Spermidine + 0.001885 minor teichoic acid (acetylgalactosamine glucose phosphate, n=30) + 0.0030965 5,6,7,8-Tetrahydrofolate + 0.0030965 Thiamine diphosphate + 0.21107 L-threonine + 0.047202 L-tryptophan + 0.12068 L-tyrosine + 0.025011 Undecaprenyl diphosphate + 0.090832 UTP + 0.35223 L-valine + 0.0030965 Zinc → 0.025011 Peptidoglycan polymer (n-1 subunits) + 40 ADP + 0.0030965 apoprotein + Produced biomass + 0.0030965 Cobinamide + 0.0030965 5,6-Dimethylbenzimidazole + 40 proton + 39.9969 hydrogenphosphate + 0.48461 Diphosphate | cytoplasm | - | - | -